beta-Lactam resistance - Bacillus sp. S3
KEGG pathway baca01501
Organism: Bacillus sp. S3 (Prokaryotes > Bacteria > Bacilli > Bacillus)
Derived from the reference map by orthology, which does not show that the pathway is active here.
Class: Human Diseases > Drug resistance: antimicrobial

Interactions and regulation (reference wiring, genes placed by orthology)
- Key: -> activation, -| inhibition, => induced expression, =| repressed expression, --- binding, -+- dissociation, ..> indirect effect, -/- lost interaction, ... state change.
- bla/FAY30_03980 [penP] -| beta-Lactam antibiotics
- beta-Lactam antibiotics -| FAY30_15805 [mrcA]; FAY30_18535 [pbp1b]; FAY30_06995 [pbp2A]/FAY30_10730 [pbp2A]
- beta-Lactam antibiotics -> FAY30_07620 [oppA] group (FAY30_07620 [oppA], FAY30_07625 [oppB], FAY30_07630 [oppC], FAY30_07635 [oppD], FAY30_22060 [oppD], FAY30_07640 [oppF]) (indirect effect)
- beta-Lactam antibiotics -> blaR1
- blaR1 -| FAY30_23305 [blaI]
- FAY30_23305 [blaI] =| bla/FAY30_03980 [penP]
- FAY30_07620 [oppA] group -> nagZ/FAY30_21010 [nagZ] (indirect effect)
- nagZ/FAY30_21010 [nagZ] -| FAY30_23305 [blaI] (indirect effect)

Genes
- FAY30_21010: beta-N-acetylhexosaminidase [K01207; EC 3.2.1.52]
- nagZ (FAY30_23285): beta-N-acetylhexosaminidase [K01207; EC 3.2.1.52]
- FAY30_23305: BlaI/MecI/CopY family transcriptional regulator [K02171]
- blaR1 (FAY30_23300): BlaR1 family beta-lactam sensor\/signal transducer [K02172]
- FAY30_18535: penicillin-binding protein 1B [K03693]
- FAY30_15805: PBP1A family penicillin-binding protein [K05366; EC 2.4.99.28, 3.4.16.4]
- FAY30_07640: ABC transporter ATP-binding protein [K10823]
- FAY30_06995: PBP1A family penicillin-binding protein [K12555; EC 2.4.99.28, 3.4.16.4]
- FAY30_10730: PBP1A family penicillin-binding protein [K12555; EC 2.4.99.28, 3.4.16.4]
- FAY30_07620: peptide ABC transporter substrate-binding protein [K15580]
- FAY30_07625: ABC transporter permease [K15581]
- FAY30_07630: ABC transporter permease [K15582]
- FAY30_07635: ABC transporter ATP-binding protein [K15583]
- FAY30_22060: ABC transporter ATP-binding protein [K15583]
- FAY30_03980: serine hydrolase [K17836; EC 3.5.2.6]
- bla (FAY30_23290): class A beta-lactamase [K17836; EC 3.5.2.6]

Modules complete in this genome
- beta-Lactam resistance, Bla system (M00627)
